One subsystem of sf301 (PaulineGHG/aucomana), a genome-scale metabolic model of an organism or community that the file does not name: 3 reactions and 6 genes.

reaction | equation | compartment | EC | gene rule | PMID
D-deoxyribose 1,5-phosphomutase | 2-deoxy-α-D-ribose 1-phosphate <=> 2-deoxy-D-ribose 5-phosphate | cytosol | - | (SF3398) or (SF4415) | -
2-deoxyribose-5-phosphate aldolase | 2-deoxy-D-ribose 5-phosphate <=> acetaldehyde + D-glyceraldehyde 3-phosphate | cytosol | - | (SF4413) or (SF4414) or (SF3953) | -
acetaldehyde:NAD+ oxidoreductase (CoA-acetylating) | acetaldehyde + coenzyme A + NAD+ <=> acetyl-CoA + NADH + H+ | cytosol | - | SF1240 | -

Genes: SF1240, SF3398, SF4415, SF4413, SF4414, SF3953

Subsystem: 2'-deoxy-alpha-D-ribose 1-phosphate degradation